AGORA2 Salmonella enterica subsp enterica serovar Enteritidis str 50 3079: Pyrimidine synthesis
Organism: Salmonella enterica subsp enterica serovar Enteritidis str 50 3079
23 reactions and 17 genes.

1. Carbamoyl-Phosphate Synthase (Glutamine-Hydrolysing) (CBPS), EC 6.3.5.5
   2 ATP + L-glutamine + Water + Bicarbonate → 2 ADP + Carbamoyl phosphate + L-glutamate + 2 proton + hydrogenphosphate  (cytosol)
   Genes: 1090945.3.3953_1.peg or 1090945.3.3954_4.peg
   Rhea 18636; KEGG R00575; MetaNetX MNXR96485

2. aspartate carbamoyltransferase (ASPCT), EC 2.1.3.2
   L-aspartate + Carbamoyl phosphate → N-Carbamoyl-L-aspartate + proton + hydrogenphosphate  (cytosol)
   Genes: 1090945.3.2987_5.peg
   Rhea 20016; KEGG R01397; MetaNetX MNXR96080

3. Dihydroorotase (DHORTS), EC 3.5.2.3
   (S)-dihydroorotate + Water ⇌ N-Carbamoyl-L-aspartate + proton  (cytosol)
   Genes: 1090945.3.2127_6.peg
   Rhea 24299; KEGG R01993; MetaNetX MNXR97428

4. CTP Synthase (Glutamine) (CTPS2), EC 6.3.4.2
   ATP + L-glutamine + Water + UTP → ADP + CTP + L-glutamate + 2 proton + hydrogenphosphate  (cytosol)
   Genes: 1090945.3.1462_19.peg
   Rhea 26429; KEGG R00573; MetaNetX MNXR96945

5. dihydoorotic acid dehydrogenase (quinone8) (DHORD2), EC 1.3.5.2
   (S)-dihydroorotate + Ubiquinone-8 → Orotate + Ubiquinol-8  (cytosol)
   Genes: 1090945.3.4339_12.peg
   MetaNetX MNXR68704

6. Orotidine-5-phosphate pyrophosphate phosphoribosyltransferase (OROTPT), EC 2.4.2.10
   Orotate + 5-Phospho-alpha-D-ribose 1-diphosphate → Orotidine 5-phosphate + Diphosphate  (cytosol)
   Genes: 1090945.3.1244_13.peg
   MetaNetX MNXR69599

7. Orotidine-5-Phosphate Decarboxylase (OMPDC), EC 4.1.1.23
   proton + Orotidine 5-phosphate → Carbon dioxide + UMP  (cytosol)
   Genes: 1090945.3.2725_14.peg
   Rhea 11599; KEGG R00965; MetaNetX MNXR102190

8. dihydroorotic acid (menaquinone-8) (DHORD5), EC 1.3.5.2
   (S)-dihydroorotate + Menaquinone 8 → Menaquinol 8 + Orotate  (cytosol)
   Genes: 1090945.3.4339_12.peg
   MetaNetX MNXR26702

9. Uridine Kinase (ATP:Uridine) (URIK1), EC 2.7.1.213, 2.7.1.48
   ATP + Uridine → ADP + proton + UMP  (cytosol)
   Genes: SEEE3079_RS27860
   KEGG R00964; MetaNetX MNXR105162

10. cytidine kinase (dCTP:Cytidine) (URIK10), EC 2.7.1.48
   Cytidine + dCTP → CMP + dCDP + proton  (cytosol)
   Genes: SEEE3079_RS27860
   MetaNetX MNXR73903

11. cytidine kinase (dUTP:Cytidine) (URIK11), EC 2.7.1.48
   Cytidine + dUTP → CMP + dUDP + proton  (cytosol)
   Genes: SEEE3079_RS27860
   MetaNetX MNXR73904

12. cytidine kinase (dATP:Cytidine) (URIK12), EC 2.7.1.48
   Cytidine + dATP → CMP + dADP + proton  (cytosol)
   Genes: SEEE3079_RS27860
   MetaNetX MNXR59265

13. cytidine kinase (dGTP:Cytidine) (URIK13), EC 2.7.1.48
   Cytidine + dGTP → CMP + dGDP + proton  (cytosol)
   Genes: SEEE3079_RS27860
   MetaNetX MNXR73843

14. cytidine kinase (dTTP:Cytidine) (URIK14), EC 2.7.1.48
   Cytidine + dTTP → CMP + dTDP + proton  (cytosol)
   Genes: SEEE3079_RS27860
   MetaNetX MNXR73844

15. uridine kinase (GTP:Uridine) (URIK2), EC 2.7.1.48
   GTP + Uridine → GDP + proton + UMP  (cytosol)
   Genes: SEEE3079_RS27860
   KEGG R00968; MetaNetX MNXR105163

16. uridine kinase (ITP:Uridine) (URIK3), EC 2.7.1.48
   ITP(3-) + Uridine → proton + IDP(3-) + UMP  (cytosol)
   Genes: SEEE3079_RS27860
   KEGG R00970; MetaNetX MNXR105164

17. uridine kinase (UTP:Uridine) (URIK4), EC 2.7.1.48
   Uridine + UTP → proton + UDP + UMP  (cytosol)
   Genes: SEEE3079_RS27860
   MetaNetX MNXR73712

18. uridine kinase (dCTP:Uridine) (URIK5), EC 2.7.1.48
   dCTP + Uridine → dCDP + proton + UMP  (cytosol)
   Genes: SEEE3079_RS27860
   MetaNetX MNXR73895

19. uridine kinase (dUTP:Uridine) (URIK6), EC 2.7.1.48
   dUTP + Uridine → dUDP + proton + UMP  (cytosol)
   Genes: SEEE3079_RS27860
   MetaNetX MNXR73896

20. uridine kinase (dATP:Uridine) (URIK7), EC 2.7.1.48
   dATP + Uridine → dADP + proton + UMP  (cytosol)
   Genes: SEEE3079_RS27860
   MetaNetX MNXR59266

21. uridine kinase (dGTP:Uridine) (URIK8), EC 2.7.1.48
   dGTP + Uridine → dGDP + proton + UMP  (cytosol)
   Genes: SEEE3079_RS27860
   MetaNetX MNXR73814

22. uridine kinase (dTTP:Uridine) (URIK9), EC 2.7.1.48
   dTTP + Uridine → dTDP + proton + UMP  (cytosol)
   Genes: SEEE3079_RS27860
   MetaNetX MNXR73845

23. yUMP synthetase (YUMPS), EC 4.2.1.70
   alpha-D-Ribose 5-phosphate + uracil ⇌ Water + Pseudouridine 5-phosphate  (cytosol)
   Genes: (SEEE3079_RS33200 and SEEE3079_RS26160) or (SEEE3079_RS42315 and SEEE3079_RS32805 and SEEE3079_RS34015 and SEEE3079_RS34270 and SEEE3079_RS36760 and SEEE3079_RS28335)
   MetaNetX MNXR70083